Path2Models BMID000000142429: Streptomycin biosynthesis
Organism: Helicobacter pylori (strain v225d)
2 reactions and 2 genes.
The model assigns no subsystems; reactions are grouped by the KEGG pathway of their KEGG reaction, so a group may be only a fragment of its pathway. Arrows are two-way because the pipeline did not curate directions.

1. ATP:D-glucose 6-phosphotransferase, EC 2.7.1.1, 2.7.1.2
   H(+) + beta-D-glucose 6-phosphate(2-) + ADP ⇌ ATP + D-glucopyranose  (intracellular)
   Genes: HPV225_1121

2. alpha-D-Glucose 1-phosphate 1,6-phosphomutase, EC 5.4.2.2, 5.4.2.5
   beta-D-glucose 6-phosphate(2-) ⇌ alpha-D-glucose 1-phosphate(2-)  (intracellular)
   Genes: HPV225_1309